histamine degradation in an organism or community that the file does not name
Subsystem of Oscillatoria-nigro-viridis (paromita98/RECONSTRUCTION-OF-GENOME-SCALE-METABOLIC-MODEL), a genome-scale metabolic model of an organism or community that the file does not name. It holds 29 reactions and 5 genes.

1. 2,5-dioxopentanoate:NADP+ 5-oxidoreductase, EC 1.2.1.3, 1.1.1.70
   H2O + NADP + 2,5-Dioxopentanoate <-> 2 H+ + 2-Oxoglutarate + NADPH  (cytosol)
   Genes: NC_019729_1_3263747_3262245 or NC_019729_1_6496397_6495135 or NC_019729_1_976207_977715

2. Acetaldehyde:NAD+ oxidoreductase, EC 1.2.1.3, 1.1.1.70
   H2O + NAD + Acetaldehyde -> 2 H+ + NADH + Acetate  (cytosol)
   Genes: NC_019729_1_3263747_3262245 or NC_019729_1_6496397_6495135 or NC_019729_1_976207_977715

3. 3-aminopropanal:NAD+ oxidoreductase, EC 1.2.1.3, 1.1.1.70
   2 H+ + NADH + beta-Alanine <-> H2O + NAD + 3-Aminopropanal  (cytosol)
   Genes: NC_019729_1_3263747_3262245 or NC_019729_1_6496397_6495135 or NC_019729_1_976207_977715

4. Putrescine:oxygen oxidoreductase (deaminating), EC 1.4.3.22
   H2O + O2 + Putrescine -> NH3 + H2O2 + 4-Aminobutanal  (cytosol)

5. 4-Aminobutyraldehyde:NAD+ oxidoreductase, EC 1.2.1.3, 1.1.1.70
   H2O + NADP + 4-Aminobutanal -> 2 H+ + NADPH + GABA  (cytosol)
   Genes: NC_019729_1_3263747_3262245 or NC_019729_1_6496397_6495135 or NC_019729_1_976207_977715

6. 4-aminobutanal:NAD+ 1-oxidoreductase, EC 1.2.1.3, 1.1.1.70
   H2O + NAD + 4-Aminobutanal -> 2 H+ + NADH + GABA  (cytosol)
   Genes: NC_019729_1_3263747_3262245 or NC_019729_1_6496397_6495135 or NC_019729_1_976207_977715

7. D-Glyceraldehyde:NAD+ oxidoreductase, EC 1.2.1.3, 1.1.1.70
   H2O + NAD + D-Glyceraldehyde -> 2 H+ + NADH + Glycerate  (cytosol)
   Genes: NC_019729_1_3263747_3262245 or NC_019729_1_6496397_6495135 or NC_019729_1_976207_977715

8. 1H-Imidazole-4-ethanamine:oxygen oxidoreductase (deaminating) (copper-containing), EC 1.4.3.22
   H2O + O2 + Histamine -> NH3 + H2O2 + Imidazole acetaldehyde  (cytosol)

9. Imidazole acetaldehyde:NAD+ oxidoreductase, EC 1.2.1.3, 1.1.1.70
   H2O + NAD + Imidazole acetaldehyde <-> 2 H+ + NADH + 4-Imidazoleacetate  (cytosol)
   Genes: NC_019729_1_3263747_3262245 or NC_019729_1_6496397_6495135 or NC_019729_1_976207_977715

10. S-Adenosyl-L-methionine:histamine N-tele-methyltransferase, EC 2.1.1.8
   S-Adenosyl-L-methionine + Histamine <-> H+ + S-Adenosyl-homocysteine + 3-Methylhistamine  (cytosol)
   Genes: NC_019729_1_6528187_6528981

11. Tryptamine:oxygen oxidoreductase(deaminating)(flavin-containing), EC 1.4.3.4, 1.4.3.9
   H2O + O2 + Tryptamine -> NH3 + H2O2 + Indoleacetaldehyde  (cytosol)

12. Indole-3-acetaldehyde:NAD+ oxidoreductase, EC 1.2.1.3, 1.1.1.70
   H2O + NAD + Indoleacetaldehyde <-> 2 H+ + NADH + Indoleacetate  (cytosol)
   Genes: NC_019729_1_3263747_3262245 or NC_019729_1_6496397_6495135 or NC_019729_1_976207_977715

13. 2-Propyn-1-al:NAD+ oxidoreductase, EC 1.2.1.3, 1.1.1.70
   H2O + NAD + 2-Propyn-1-al <-> 2 H+ + NADH + Propynoate  (cytosol)
   Genes: NC_019729_1_3263747_3262245 or NC_019729_1_6496397_6495135 or NC_019729_1_976207_977715

14. D-Glucuronolactone:NAD+ oxidoreductase, EC 1.2.1.3, 1.1.1.70
   2 H2O + NAD + Glucurone -> 3 H+ + NADH + D-Glucarate  (cytosol)
   Genes: NC_019729_1_3263747_3262245 or NC_019729_1_6496397_6495135 or NC_019729_1_976207_977715

15. primary-amine oxidase, EC 1.4.3.22
   H2O + O2 + 1,3-Propanediamine -> NH3 + H2O2 + 3-Aminopropanal  (cytosol)

16. 4-Trimethylammoniobutanal:NAD+ 1-oxidoreductase, EC 1.2.1.47
   H2O + NAD + 4-Trimethylammoniobutanal <-> 2 H+ + NADH + gamma-butyrobetaine  (cytosol)
   Genes: NC_019729_1_3263747_3262245 or NC_019729_1_6496397_6495135 or NC_019729_1_976207_977715

17. 3,4-Dihydroxyphenylacetaldehyde:NAD+ oxidoreductase, EC 1.2.1.3, 1.1.1.70
   H2O + NAD + Protocatechuatealdehyde <-> 2 H+ + NADH + Homoprotocatechuate  (cytosol)
   Genes: NC_019729_1_3263756_3262269 or NC_019729_1_6496397_6495135 or NC_019729_1_976207_977715

18. (S)-Methylmalonate semialdehyde:NAD+ oxidoreductase, EC 1.2.1.3, 1.1.1.70
   H2O + NAD + 3-Oxo-2-methylpropanoate <-> 2 H+ + NADH + Methylmalonate  (cytosol)
   Genes: NC_019729_1_3263747_3262245 or NC_019729_1_6496397_6495135 or NC_019729_1_976207_977715

19. 3alpha,7alpha-Dihydroxy-5beta-cholestan-26-al:NAD+ oxidoreductase, EC 1.2.1.3, 1.1.1.70
   H2O + NAD + 3alpha,7alpha-Dihydroxy-5beta-cholestan-26-al <-> 2 H+ + NADH + 3alpha,7alpha-Dihydroxy-5beta-cholestanate  (cytosol)
   Genes: NC_019729_1_3263747_3262245 or NC_019729_1_6496397_6495135 or NC_019729_1_976207_977715

20. 3,4-Dihydroxymandelaldehyde:NAD+ oxidoreductase, EC 1.2.1.3, 1.1.1.70
   H2O + NAD + 3,4-Dihydroxymandelaldehyde <-> 2 H+ + NADH + Dihydroxymandelic acid  (cytosol)
   Genes: NC_019729_1_3263747_3262245 or NC_019729_1_6496397_6495135 or NC_019729_1_976207_977715

21. 3-Methoxy-4-hydroxyphenylglycolaldehyde:NAD+ oxidoreductase, EC 1.2.1.3, 1.1.1.70
   H2O + NAD + 3-Methoxy-4-hydroxyphenylglycolaldehyde <-> 2 H+ + NADH + Vanillylmandelic acid  (cytosol)
   Genes: NC_019729_1_3263747_3262245 or NC_019729_1_6496397_6495135 or NC_019729_1_976207_977715

22. 5-Hydroxyindoleacetaldehyde:NAD+ oxidoreductase, EC 1.2.1.3, 1.1.1.70
   H2O + NAD + 5-Hydroxyindoleacetaldehyde <-> 2 H+ + NADH + 5-Hydroxyindoleacetate  (cytosol)
   Genes: NC_019729_1_3263747_3262245 or NC_019729_1_6496397_6495135 or NC_019729_1_976207_977715

23. N4-Acetylaminobutanal:NAD+ oxidoreductase, EC 1.2.1.3, 1.1.1.70
   H2O + NAD + N4-Acetylaminobutanal <-> 2 H+ + NADH + 4-Acetamidobutanoate  (cytosol)
   Genes: NC_019729_1_3263747_3262245 or NC_019729_1_6496397_6495135 or NC_019729_1_976207_977715

24. Chloroacetaldehyde:NAD+ oxidoreductase, EC 1.2.1.3, 1.1.1.70
   H2O + NAD + 2-Chloroethanal <-> 2 H+ + NADH + Chloroacetic acid  (cytosol)
   Genes: NC_019729_1_3263747_3262245 or NC_019729_1_6496397_6495135 or NC_019729_1_976207_977715

25. rxn03639, EC 1.4.3.22
   H2O + O2 + N-Methylputrescine -> NH3 + H2O2 + 4-Methylaminobutanal  (cytosol)

26. Aldehyde:NAD+ oxidoreductase, EC 1.2.1.3, 1.1.1.70
   H2O + NAD + Perillaldehyde <-> 2 H+ + NADH + Perillic acid  (cytosol)
   Genes: NC_019729_1_3263747_3262245 or NC_019729_1_6496397_6495135 or NC_019729_1_976207_977715

27. 1-octanal dehydrogenase (NAD+), EC 1.2.1.3, 1.1.1.70
   H2O + NAD + octanal <-> 2 H+ + NADH + octanoate  (cytosol)
   Genes: NC_019729_1_3263747_3262245 or NC_019729_1_6496397_6495135 or NC_019729_1_976207_977715

28. fatty aldehyde dehydrogenase, EC 1.2.1.3, 1.1.1.70
   H2O + NAD + 1-Octanal <-> 2 H+ + NADH + octanoate  (cytosol)
   Genes: NC_019729_1_3263747_3262245 or NC_019729_1_6496397_6495135 or NC_019729_1_976207_977715

29. 3-Butyn-1-al:NAD+ oxidoreductase, EC 1.2.1.3, 1.1.1.70
   H2O + NAD + 3-Butyn-1-al <-> 2 H+ + NADH + 3-Butynoate  (cytosol)
   Genes: NC_019729_1_3263747_3262245 or NC_019729_1_6496397_6495135 or NC_019729_1_976207_977715